CMP-3-deoxy-D-manno-octulosonate biosynthesis in an organism or community that the file does not name
Subsystem of akk_GCF_018847015.1 (Zhangjyfree/fast-mic-manuscript), a genome-scale metabolic model of an organism or community that the file does not name. It holds 4 reactions and 3 genes.

- D-Arabinose5-phosphate <-> D-Ribulose5-phosphate in the cytosol. D-arabinose-5-phosphate aldose-ketose-isomerase (EC 5.3.1.13), encoded by NZ_CP072018_1_1337.
- H2O + Phosphoenolpyruvate + D-Arabinose5-phosphate -> Phosphate + 3-Deoxy-D-manno-octulosonate8-phosphate in the cytosol. phosphoenolpyruvate:D-arabinose-5-phosphate C-(1-carboxyvinyl)transferase (phosphate-hydrolysing, 2-carboxy-2-oxoethyl-forming) (EC 2.5.1.55), encoded by NZ_CP072018_1_798.
- H2O + 3-Deoxy-D-manno-octulosonate8-phosphate -> Phosphate + KDO in the cytosol. 3-Deoxy-D-manno-octulosonate-8-phosphate 8-phosphohydrolase (EC 3.1.3.45), no gene assigned.
- CTP + KDO -> PPi + H+ + CMP-KDO in the cytosol. CTP:3-deoxy-D-manno-octulosonate cytidylyltransferase (EC 2.7.7.38), encoded by NZ_CP072018_1_1760.

Genes: NZ_CP072018_1_1337, NZ_CP072018_1_798, NZ_CP072018_1_1760